AGORA2 Blautia nov ERR2221260: Unassigned
Organism: Blautia nov ERR2221260
4 reactions and 5 genes.

reaction | equation | compartment | EC | gene rule | PMID
OAADC: Oxaloacetate Decarboxylase | H+ + Oxaloacetate → CO2 + Pyruvate | cytosol | 1.1.1.38, 1.1.1.40, 4.1.1.-, 4.1.1.3 | ERR2221260.contigs.RAST.CDS.3231 or ERR2221260.contigs.RAST.CDS.3230 | -
r0339: ATP:(R)-Glycerate 3-Phosphotransferase Ec:2.7.1.31 | ATP + D-glycerate → 3-Phospho-D-glycerate + ADP + H+ | cytosol | 2.7.1.31 | ERR2221260.contigs.RAST.CDS.1532 or ERR2221260.contigs.RAST.CDS.1863 | -
r0422: Isocitrate:NADP+ Oxidoreductase (Decarboxylating) Ec:1.1.1.42 | Isocitrate + NADP+ ⇌ oxalatosuccinate(3-) + H+ + NADPH | cytosol | 1.1.1.42 | ERR2221260.contigs.RAST.CDS.2327 | -
r0082: Oxalosuccinate:NADP+ Oxidoreductase (Decarboxylating) Ec:1.1.1.42 | oxalatosuccinate(3-) + H+ → 2-Oxoglutarate + CO2 | cytosol | 1.1.1.42 | ERR2221260.contigs.RAST.CDS.2327 | -